One subsystem of Path2Models BMID000000141882, a genome-scale metabolic model of Bacteroides salanitronis (strain DSM 18170 / JCM 13567 / BL78): 21 reactions and 53 genes.
The model assigns no subsystems; reactions are grouped by the KEGG pathway of their KEGG reaction, so a group may be only a fragment of its pathway. Arrows are two-way because the pipeline did not curate directions.

1. 5-phosphoribosylamine:diphosphate phospho-alpha-D-ribosyltransferase (glutamate-amidating), EC 2.4.2.14
   H2O + L-glutamine zwitterion + 5-phosphoribosyl diphosphate <=> diphosphate(3-) + 5-phosphonato-D-ribosylaminium(1-) + L-glutamate  (intracellular)
   Genes: Bacsa_3402 or Bacsa_3554 or MetaCyc_GHA0_2285_MONOMER or MetaCyc_GHA0_3574_MONOMER or MetaCyc_GHA0_3737_MONOMER

2. hydrogen-carbonate:L-glutamine amido-ligase (ADP-forming, carbamate-phosphorylating), EC 6.3.5.5
   H2O + 2 ATP + L-glutamine zwitterion + bicarbonate <=> 2 H(+) + carbamoyl phosphate(2-) + 2 ADP + L-glutamate + phosphate  (intracellular)
   Genes: Bacsa_2876 or Bacsa_3558 or Bacsa_3559 or MetaCyc_GHA0_3741_MONOMER

3. carbamoyl-phosphate:L-aspartate carbamoyltransferase, EC 2.1.3.2
   H(+) + N-carbamoyl-L-aspartate(2-) + phosphate <=> carbamoyl phosphate(2-) + L-aspartate(1-)  (intracellular)
   Genes: Bacsa_0666 or Bacsa_0667 or MetaCyc_GHA0_774_MONOMER or MetaCyc_GHA0_773_MONOMER

4. IMP:L-aspartate ligase (GDP-forming), EC 6.3.4.4
   H(+) + IMP(2-) + L-aspartate(1-) + GTP <=> 2 H(+) + GDP(2-) + N(6)-(1,2-dicarboxylatoethyl)-AMP(4-) + phosphate  (intracellular)
   Genes: Bacsa_1789 or MetaCyc_GHA0_1902_MONOMER

5. N6-(1,2-dicarboxyethyl)AMP AMP-lyase (fumarate-forming), EC 4.3.2.2
   AMP + fumarate(2-) <=> N(6)-(1,2-dicarboxylatoethyl)-AMP(4-)  (intracellular)
   Genes: Bacsa_1904 or MetaCyc_GHA0_2020_MONOMER

6. L-aspartate:ammonia ligase (AMP-forming), EC 6.3.1.1, 6.3.5.4
   H(+) + diphosphate(3-) + AMP + L-asparagine zwitterion <=> NH4(+) + ATP + L-aspartate(1-)  (intracellular)
   Genes: Bacsa_0054 or Bacsa_2704 or Bacsa_2949 or MetaCyc_GHA0_146_MONOMER or MetaCyc_GHA0_2850_MONOMER

7. L-aspartate:L-glutamine amido-ligase (AMP-forming), EC 6.3.5.4
   H2O + ATP + L-glutamine zwitterion + L-aspartate(1-) <=> H(+) + diphosphate(3-) + AMP + L-asparagine zwitterion + L-glutamate  (intracellular)
   Genes: Bacsa_2704 or Bacsa_0054 or Bacsa_2949 or Bacsa_0135 or Bacsa_1818 or Bacsa_2705 or Bacsa_2706 or MetaCyc_GHA0_2850_MONOMER

8. L-Asparagine amidohydrolase, EC 3.5.1.1, 3.5.1.38, 3.5.5.4
   NH4(+) + L-aspartate(1-) <=> L-asparagine zwitterion + H2O  (intracellular)
   Genes: Bacsa_2949 or Bacsa_0054 or Bacsa_2704

9. L-Aspartate:2-oxoglutarate aminotransferase, EC 2.6.1.1
   oxaloacetate + L-glutamate <=> 2-oxoglutarate + L-aspartate(1-)  (intracellular)
   Genes: Bacsa_0923 or Bacsa_3288 or MetaCyc_GHA0_1030_MONOMER or MetaCyc_GHA0_3457_MONOMER

10. L-Glutamate:NADP+ oxidoreductase (transaminating), EC 1.4.1.13
   H(+) + 2-oxoglutarate + L-glutamine zwitterion + NADPH <=> NADP(+) + 2 L-glutamate  (intracellular)
   Genes: Bacsa_0135 or Bacsa_1818 or Bacsa_2705 or Bacsa_2706 or Bacsa_0923 or Bacsa_1623 or Bacsa_1653 or Bacsa_3288 or Bacsa_2704 or MetaCyc_GHA0_232_MONOMER or MetaCyc_GHA0_1933_MONOMER

11. L-glutamate:NAD+ oxidoreductase (transaminating), EC 1.4.1.14
   H(+) + NADH(2-) + 2-oxoglutarate + L-glutamine zwitterion <=> NAD(+) + 2 L-glutamate  (intracellular)
   Genes: Bacsa_0135 or Bacsa_1818 or Bacsa_2705 or Bacsa_2706 or Bacsa_0923 or Bacsa_1623 or Bacsa_1653 or Bacsa_3288 or Bacsa_2704 or MetaCyc_GHA0_2851_MONOMER

12. L-Glutamate:NADP+ oxidoreductase (deaminating), EC 1.4.1.13, 1.4.1.2, 1.4.1.3, 1.4.1.4
   H2O + NADP(+) + L-glutamate <=> H(+) + NH4(+) + 2-oxoglutarate + NADPH  (intracellular)
   Genes: Bacsa_1623 or Bacsa_1653 or Bacsa_0135 or Bacsa_0923 or Bacsa_1818 or Bacsa_2705 or Bacsa_2706 or Bacsa_3288 or MetaCyc_GHA0_232_MONOMER or MetaCyc_GHA0_1765_MONOMER or MetaCyc_GHA0_1933_MONOMER

13. L-glutamate:NAD+ oxidoreductase (deaminating), EC 1.4.1.2, 1.4.1.3, 1.4.1.4
   H2O + NAD(+) + L-glutamate <=> H(+) + NADH(2-) + NH4(+) + 2-oxoglutarate  (intracellular)
   Genes: Bacsa_1623 or Bacsa_1653 or Bacsa_0135 or Bacsa_0923 or Bacsa_1818 or Bacsa_2705 or Bacsa_2706 or Bacsa_3288 or MetaCyc_GHA0_1735_MONOMER

14. L-Alanine:2-oxoglutarate aminotransferase, EC 2.6.1.2
   pyruvate + L-glutamate <=> 2-oxoglutarate + L-alanine zwitterion  (intracellular)
   Genes: Bacsa_0923 or Bacsa_3288

15. L-Aspartic acid:oxygen oxidoreductase (deaminating), EC 1.4.3.15, 1.4.3.16, 1.4.3.2
   H2O + dioxygen + L-aspartate(1-) <=> NH4(+) + hydrogen peroxide + oxaloacetate  (intracellular)
   Genes: Bacsa_2424

16. L-Glutamate:ammonia ligase (ADP-forming), EC 6.3.1.2
   H(+) + L-glutamine zwitterion + ADP + phosphate <=> NH4(+) + ATP + L-glutamate  (intracellular)
   Genes: Bacsa_1331 or MetaCyc_GHA0_793_MONOMER or MetaCyc_GHA0_1440_MONOMER

17. L-glutamine:D-fructose-6-phosphate isomerase (deaminating), EC 2.6.1.16
   L-glutamine zwitterion + beta-D-fructofuranose 6-phosphate(2-) <=> 2-ammonio-2-deoxy-D-glucopyranose 6-phosphate(1-) + L-glutamate  (intracellular)
   Genes: Bacsa_0691 or Bacsa_2202 or Bacsa_3015 or Bacsa_3016 or MetaCyc_GHA0_798_MONOMER

18. L-Glutamine amidohydrolase, EC 1.4.1.13, 1.4.7.1, 3.5.1.2, 3.5.1.38, 4.3.3.6, 6.3.5.4, 6.3.5.5
   H2O + L-glutamine zwitterion <=> NH4(+) + L-glutamate  (intracellular)
   Genes: Bacsa_1331 or MetaCyc_GHA0_232_MONOMER or MetaCyc_GHA0_1933_MONOMER or MetaCyc_GHA0_2850_MONOMER or MetaCyc_GHA0_2852_MONOMER or MetaCyc_GHA0_3741_MONOMER

19. Carbon-dioxide:ammonia ligase (ADP-forming,carbamate-phosphorylating), EC 6.3.4.16
   3 H(+) + carbamoyl phosphate(2-) + 2 ADP + phosphate <=> CO(2) + NH4(+) + H2O + 2 ATP  (intracellular)
   Genes: MetaCyc_GHA0_3028_MONOMER or MetaCyc_GHA0_3742_MONOMER

20. L-Citrulline:L-aspartate ligase (AMP-forming), EC 6.3.4.5
   H(+) + diphosphate(3-) + AMP + (N(omega)-L-arginino)succinate(1-) <=> L-citrulline zwitterion + ATP + L-aspartate(1-)  (intracellular)
   Genes: Bacsa_2845 or MetaCyc_GHA0_2997_MONOMER

21. 2-(Nomega-L-arginino)succinate arginine-lyase (fumarate-forming), EC 4.3.2.1
   L-argininium(1+) + fumarate(2-) <=> (N(omega)-L-arginino)succinate(1-)  (intracellular)
   Genes: Bacsa_2078 or MetaCyc_GHA0_2200_MONOMER

Subsystem: Alanine, aspartate and glutamate metabolism